Organism: Bos taurus
Category: Metabolite Pathway / Metabolic
Propagated by homology from SMP0022827

## Description
A triglyceride (TG, triacylglycerol, TAG, or triacylglyceride) is an ester derived from glycerol and three fatty acids. Triglycerides are the main constituents of body fat in humans and other animals, as well as vegetable fat. They are also present in the blood to enable the bidirectional transference of adipose fat and blood glucose from the liver, and are a major component of human skin oils. (Wikipedia) De novo biosynthesis of triglycerides is also known as the phosphatidic acid pathway, and it is mainly associated with the liver and adipose tissue. All membrane-localized enzymes are coloured dark green in the image. First, dihydroxyacetone phosphate (or glycerone phosphate) from glycolysis is used by the cytosolic enzyme glycerol-3-phosphate dehydrogenase [NAD(+)] to synthesize sn-glycerol 3-phosphate. Second, the mitochondrial outer membrane enzyme glycerol-3-phosphate acyltransferase esterifies an acyl-group to the sn-1 position of sn-glycerol 3-phosphate to form 1-acyl-sn-glycerol 3-phosphate (lysophosphatidic acid or LPA). The next three steps are localized to the endoplasmic reticulum membrane. The enzyme 1-acyl-sn-glycerol-3-phosphate acyltransferase converts LPA into phosphatidic acid (1,2-diacyl-sn-glycerol 3-phosphate) by esterifying an acyl-group to the sn-2 position of the glycerol backbone. Next, magnesium-dependent phosphatidate phosphatase catalyzes the conversion of phosphatidic acid into diacylglycerol. Last, the enzyme diacylglycerol O-acyltransferase synthesizes triacylglycerol from diacylglycerol and a fatty acyl-CoA.

## Proteins
Glycerol-3-phosphate dehydrogenase [NAD(+)], cytoplasmic (GPD1, Q5EA88)

## Metabolites
Adrenoyl-CoA; Coenzyme A; DG(20:1(11Z)/18:3(6Z,9Z,12Z)/0:0); Dihydroxyacetone phosphate; Glycerol 3-phosphate; Gondoyl-CoA; Hydrogen Ion; LysoPA(20:1(11Z)/0:0); NAD; NADH; PA(20:1(11Z)/18:3(6Z,9Z,12Z)); Phosphate; TG(20:1(11Z)/18:3(6Z,9Z,12Z)/22:4(7Z,10Z,13Z,16Z)); Water; γ-Linolenoyl-CoA

## Reactions among these elements
1. Dihydroxyacetone phosphate + NADH => Glycerol 3-phosphate + NAD; enzyme: Glycerol-3-phosphate dehydrogenase [NAD(+)], cytoplasmic (GPD1)
2. Gondoyl-CoA + Glycerol 3-phosphate => Coenzyme A + LysoPA(20:1(11Z)/0:0); enzyme: Glycerol-3-phosphate acyltransferase (GNPAT)
3. LysoPA(20:1(11Z)/0:0) + γ-Linolenoyl-CoA => Coenzyme A + PA(20:1(11Z)/18:3(6Z,9Z,12Z)); enzyme: 1-Acyl-sn-glycerol-3-phosphate acyltransferase
4. PA(20:1(11Z)/18:3(6Z,9Z,12Z)) + Water => DG(20:1(11Z)/18:3(6Z,9Z,12Z)/0:0) + Phosphate; enzyme: Phosphatidate phosphatase
5. DG(20:1(11Z)/18:3(6Z,9Z,12Z)/0:0) + Adrenoyl-CoA => TG(20:1(11Z)/18:3(6Z,9Z,12Z)/22:4(7Z,10Z,13Z,16Z)) + Coenzyme A; enzyme: Diacylglycerol O-acyltransferase

## References
PMID 16305752, PMID 16276094, PMID 11860120, PMID 19393038, PMID 11827942, PMID 12077321

Pathway: De Novo Triacylglycerol Biosynthesis TG(20:1(11Z)/18:3(6Z,9Z,12Z)/22:4(7Z,10Z,13Z,16Z)) (SMP0155478)